Beta-alanine metabolism in Salmonella enterica subsp enterica serovar Typhi str Ty21a
Subsystem of AGORA2 Salmonella enterica subsp enterica serovar Typhi str Ty21a, a genome-scale metabolic model of Salmonella enterica subsp enterica serovar Typhi str Ty21a, version 2.01. It holds 8 reactions and 17 genes.

- 4-Aminobutanal + Water + Nicotinamide adenine dinucleotide → 4-Aminobutanoate + 2 proton + Nicotinamide adenine dinucleotide - reduced in the cytosol. Aminobutyraldehyde Dehydrogenase (EC 1.2.1.-, 1.2.1.19, 1.2.1.3), encoded by (WP_001075647.1 or WP_000153505.1 or WP_000183998.1 or WP_001097666.1 or TY21A_RS15505) or TY21A_RS07705 or (WP_000799940.1 or WP_015606101.1 or TY21A_RS20285).
- 4-Aminobutanal + Water + Nicotinamide adenine dinucleotide phosphate ⇌ 4-Aminobutanoate + 2 proton + Nicotinamide adenine dinucleotide phosphate - reduced in the cytosol. 4-Aminobutyraldehyde:nad[c]+ oxidoreductase (EC 1.2.1.3), encoded by WP_000183998.1 or TY21A_RS15505 or WP_001097666.1 or WP_001075647.1 or WP_000153505.1.
- L-aspartate + proton → beta-alanine + Carbon dioxide in the cytosol. Aspartate 1-Decarboxylase (EC 4.1.1.11, 4.1.1.15), encoded by 527001.3.200.peg.
- Anserine + Water ⇌ 3-Methylhistidine + beta-alanine in the cytosol. beta-Alanyl-N(pai)-methyl-L-histidine hydrolase, encoded by WP_000444529.1.
- beta-Alanopine + Water + Nicotinamide adenine dinucleotide ⇌ beta-alanine + proton + Nicotinamide adenine dinucleotide - reduced + Pyruvate in the cytosol. N-(D-1-carboxyethyl)-beta-alanine:NAD+ oxidoreductase(beta-alanine-forming), encoded by TY21A_RS00445 or WP_000624378.1.
- Water + N-Acetyl-beta-alanine ⇌ Acetate + beta-alanine in the cytosol. N-Acetyl-beta-alanine amidohydrolase, encoded by TY21A_RS11210 or WP_000271187.1.
- beta-Alanyl-CoA ⇌ proton + Ammonium + acryloyl-CoA(4-) in the cytosol. beta-Alanyl-CoA cmmonia-lyase, encoded by TY21A_RS17835 or WP_001230038.1.
- beta-Aminopropion aldehyde + Water + Nicotinamide adenine dinucleotide → beta-alanine + 2 proton + Nicotinamide adenine dinucleotide - reduced in the cytosol. Beta-Aminopropion Aldehyde:NAD+ Oxidoreductase, encoded by WP_001075647.1 or WP_000153505.1 or WP_000183998.1 or TY21A_RS15505 or WP_001097666.1.

Genes: WP_001075647.1, WP_000153505.1, WP_000183998.1, WP_001097666.1, TY21A_RS15505, TY21A_RS07705, WP_000799940.1, WP_015606101.1, TY21A_RS20285, 527001.3.200.peg, TY21A_RS17835, WP_001230038.1, WP_000444529.1, TY21A_RS00445, WP_000624378.1, TY21A_RS11210, WP_000271187.1